One subsystem of MAG1 (Sahak212/metabolic_models), a genome-scale metabolic model of an organism or community that the file does not name: 7 reactions and 3 genes.

1. alpha-D-Glucose 1-phosphate 1,6-phosphomutase, EC 5.4.2.2, 2.7.5.1
   Glucose-1-phosphate <=> D-glucose-6-phosphate  (cytosol)
   Genes: gnl_Prokka_MAG1_2_52762_51476 or gnl_Prokka_MAG1_2_114442_115677

2. D-Ribose 1,5-phosphomutase, EC 5.4.2.2, 2.7.5.1
   Ribose 1-phosphate <=> ribose-5-phosphate  (cytosol)
   Genes: gnl_Prokka_MAG1_2_52762_51476 or gnl_Prokka_MAG1_2_114442_115677

3. alpha-D-Hexose 1-phosphate 1,6-phosphomutase, EC 5.4.2.2, 2.7.5.1
   alpha-D-Hexose 1-phosphate <=> alpha-D-Hexose 6-phosphate  (cytosol)
   Genes: gnl_Prokka_MAG1_2_52762_51476 or gnl_Prokka_MAG1_2_114442_115677

4. 1,4-alpha-glucan branching enzyme (glycogen -> bglycogen), EC 2.4.1.18
   branching glycogen => Glycogen  (cytosol)
   Genes: gnl_Prokka_MAG1_2_2320443_2318518

5. 1,4-alpha-glucan branching enzyme, EC 2.4.1.18
   Amylose <=> Glycogen  (cytosol)
   Genes: gnl_Prokka_MAG1_2_2320443_2318518

6. alpha-D-glucose 1,6-phosphomutase, EC 5.4.2.2, 2.7.5.1
   Glucose-1-phosphate <=> beta-D-Glucose 6-phosphate  (cytosol)
   Genes: gnl_Prokka_MAG1_2_52762_51476 or gnl_Prokka_MAG1_2_114442_115677

7. D-Ribose 1,5-phosphomutase, EC 5.4.2.2, 2.7.5.1
   Ribose 1-phosphate <=> alpha-D-Ribose 5-phosphate  (cytosol)
   Genes: gnl_Prokka_MAG1_2_52762_51476 or gnl_Prokka_MAG1_2_114442_115677

Subsystem: glycogen biosynthesis I (from ADP-D-Glucose)